TransportGENE ASSOCIATION: PROTEIN CLASS: PROTEIN ASSOCIATION: in Lactococcus lactis
Subsystem of Lactococcus_lactis_MG1363 (cnapy-org/metabolic-pathway-maps), a genome-scale metabolic model of Lactococcus lactis. It holds 13 reactions.

1. folate transport via proton simport (FOLt)
   Folate [extra_organism] + H [extra_organism] ⇌ Folate [cytosol] + H [cytosol]

2. L proline transport out via proton antiport (PROt3)
   L Proline [cytosol] + H [extra_organism] → H [cytosol] + L Proline [extra_organism]

3. 3 methylbutanoic acid transport H symport (3MBAt6)
   3 methylbutanoic acid [cytosol] + H [cytosol] ⇌ 3 methylbutanoic acid [extra_organism] + H [extra_organism]

4. 2 hydroxy 3 methylpentanoate transport (2H3MPt)
   2 hydroxy 3 methyl pentanoate [cytosol] + H [cytosol] → 2 hydroxy 3 methyl pentanoate [extra_organism] + H [extra_organism]

5. para aminobenzoic acid transport (PABAt)
   4 Aminobenzoate [extra_organism] ⇌ 4 Aminobenzoate [cytosol]

6. 2 hydroxy 3 methylbutanoate transport (2H3MBt)
   2 hydroxy 3 methyl butanoate [cytosol] + H [cytosol] → 2 hydroxy 3 methyl butanoate [extra_organism] + H [extra_organism]

7. L 2 hydroxyisocaproate transport H symport (2hxict6)
   L 2 hydroxyisocaproate [cytosol] + H [cytosol] ⇌ L 2 hydroxyisocaproate [extra_organism] + H [extra_organism]

8. citrate transport in via proton symport (CITt2)
   Citrate [extra_organism] + H [extra_organism] → Citrate [cytosol] + H [cytosol]

9. benzaldehyde transport (BZALt)
   Benzaldehyde [cytosol] ⇌ Benzaldehyde [extra_organism]

10. h2s transport via diffusion (h2st)
   Hydrogen sulfide [cytosol] ⇌ Hydrogen sulfide [extra_organism]

11. Glycoaldehydye reversible transport (GCALDt)
   Glycolaldehyde [extra_organism] ⇌ Glycolaldehyde [cytosol]

12. L 2 hydroxycaproate transport (2HXICt)
   L 2 hydroxyisocaproate [cytosol] + H [cytosol] → L 2 hydroxyisocaproate [extra_organism] + H [extra_organism]

13. 3 methylbutanal transport (3MBALt)
   3 methylbutanal [cytosol] ⇌ 3 methylbutanal [extra_organism]